oxalate degradation III in an organism or community that the file does not name
Subsystem of C_beijerinckii_13821 (DriesClose/Validation-PaRMMoSaHN), a genome-scale metabolic model of an organism or community that the file does not name. It holds 4 reactions and 3 genes.

1. Glyoxylate:NADP+ oxidoreductase (CoA-oxalylating), EC 1.2.1.17
   Glyoxalate + NADP + CoA <=> NADPH + Oxalyl-CoA  (cytosol)
   Genes: EGBHEG_04120

2. Succinyl-CoA:oxalate CoA-transferase, EC 2.8.3.2
   H+ + Oxalate + Succinyl-CoA <=> Succinate + Oxalyl-CoA  (cytosol)

3. oxalyl-CoA carboxy-lyase (formyl-CoA-forming), EC 4.1.1.8
   H+ + Oxalyl-CoA => CO2 + Formyl-CoA  (cytosol)
   Genes: EGBHEG_05630 or EGBHEG_23935

4. Formyl-CoA hydrolase, EC 3.1.2.10
   H2O + Formyl-CoA => 2 H+ + CoA + Formate  (cytosol)